SRR9206224.asm1 (Gibbons-Lab/2021_microbiome_course_data): genome-scale metabolic model of an organism or community that the file does not name
File SRR9206224.asm1.xml.gz in the GitHub repository Gibbons-Lab/2021_microbiome_course_data.
Description: This model was built with CarveMe version 1.5.1

The model has 2201 reactions, 1381 metabolites and 544 genes. Metabolites by compartment: cytosol 959, periplasm 214, extracellular space 208.
The model file names no subsystems; reactions are grouped by the subsystem or pathway that their identifiers have in BiGG, VMH, KEGG or MetaCyc, so a group may be only a fragment of its pathway.

Subsystems (reactions, genes):
- Exchange and demand reactions: 202, 0
- Transport, Inner Membrane: 168, 61
- Transport: 146, 72
- Cofactor and Prosthetic Group Biosynthesis: 124, 103
- Glycerophospholipid metabolism: 110, 12
- Alternate Carbon Metabolism: 98, 63
- Nucleotide Salvage Pathway: 85, 35
- PHAs Metabolism: 75, 2
- Transport, Outer Membrane Porin: 64, 5
- Inorganic Ion Transport and Metabolism: 48, 45
- Reactions with no subsystem: 46, 27
- Cell Envelope Biosynthesis: 43, 22
- Arginine and proline metabolism: 39, 22
- Transport, extracellular: 38, 20
- Amino Acid Metabolism: 37, 23
- Purine and Pyrimidine Biosynthesis: 28, 28
- Glycolysis / Gluconeogenesis: 28, 36
- Transport, Outer Membrane: 27, 4
- Membrane Lipid Metabolism: 27, 6
- Methionine Metabolism: 27, 18
- Oxidative Phosphorylation: 27, 32
- Murein Recycling: 25, 11
- Tyrosine, Tryptophan, and Phenylalanine Metabolism: 24, 24
- Valine, leucine, and isoleucine metabolism: 20, 16
- Amino acids and related molecules: 20, 11
- Cofactor and Prosthetic Group Metabolism: 20, 18
- Fatty Acid Metabolism: 18, 5
- Cysteine Metabolism: 17, 17
- Citric Acid Cycle: 16, 17
- Threonine and Lysine Metabolism: 16, 16
- Folate Metabolism: 15, 15
- Transport, solvent extrusion: 15, 8
- Pyruvate metabolism: 14, 17
- Histidine metabolism: 14, 16
- Butanoate metabolism: 13, 11
- Nitrogen metabolism: 13, 11
- Nucleotide Metabolism: 12, 9
- Pentose phosphate pathway: 12, 11
- Glycine and Serine Metabolism: 11, 11
- Murein Biosynthesis: 11, 8
- ATP-driven transport: 11, 8
- Xenobiotic tolerance: 11, 4
- Carbohydrate Metabolism: 9, 5
- Fructose and mannose metabolism: 8, 8
- Valine, leucine and isoleucine degradation: 8, 6
- Glycine, serine and threonine metabolism: 8, 10
- Lysine metabolism: 8, 5
- Polyprenyl Metabolism: 8, 3
- Metabolite Repair: 8, 1
- Lipid Metabolism: 7, 4
- Transport, ABC system: 7, 12
- Alternate Carbon, Levulinate Metabolism: 7, 1
- Vitamins and Cofactor Biosynthesis: 7, 7
- Purine metabolism: 7, 4
- Lysine biosynthesis: 6, 4
- Energy Production and Conversion: 6, 5
- Selenoamino acid metabolism: 6, 5
- Carbohydrates and related molecules: 6, 5
- Alternate Carbon and Nitrogen source, Amines and Polyamines Metabolism: 6, 0
- Starch and sucrose metabolism: 6, 4
- Folate biosynthesis: 6, 4
- Terpenoid backbone biosynthesis: 6, 4
- Iron uptake and metabolism: 6, 4
- Glutamate metabolism: 6, 10
- Central Metabolism: 5, 8
- Aromatic Compounds Degradation, B Ketoadipate pathway: 5, 0
- Secondary transporters: 5, 1
- Alanine and Aspartate Metabolism: 5, 9
- Aromatic Compound degradation: 5, 2
- 4 hydroxyphenylacetate catabolism: 5, 1
- Fatty acid activation: 5, 2
- Anaplerotic Reactions: 5, 5
- Nucleotides and nucleic acids: 4, 4
- Glyoxylate Metabolism: 4, 3
- Methylglyoxal Metabolism: 4, 9
- Nucleotides: 4, 3
- TCA cycle: 4, 5
- Sulfur metabolism: 4, 2
- Phenylalanine, tyrosine and tryptophan biosynthesis: 4, 3
- Heavy Metal Tolerance: 4, 1
- Galactose metabolism: 4, 4
- Glyoxylate and dicarboxylate metabolism: 4, 6
- Sterol Biosynthesis: 4, 1
- Fatty acid synthesis: 4, 6
- Amino acid metabolism: Valine, Leucine and Isoleucine biosynthesis: 3, 4
- Riboflavin metabolism: 3, 5
- Transport of unknown mechanism: 3, 0
- Thiamine metabolism: 3, 2
- Vitamin B12 and protoheme metabolism: 3, 1
- Cell Envelope Biosynthesis, Cellulose Metabolism: 3, 0
- Redox Metabolism: 3, 3
- Energy Metabolism: 3, 9
- Alternate Carbon and Nitrogen source, D Amino acids Metabolism: 3, 1
- One carbon pool by folate: 3, 6
- Pyrimidine catabolism: 3, 1
- Lipids: 3, 7
- Channel-type facilitator: 3, 3
- Inositol phosphate metabolism: 3, 1
- Vitamin B6 metabolism: 3, 2
- Pantothenate and CoA biosynthesis: 2, 2
- Ubiquinone and other terpenoid-quinone biosynthesis: 2, 2
- Alanine, aspartate and glutamate metabolism: 2, 3
- Benzoate degradation: 2, 1
- Fatty Acid Degradation: 2, 2
- Phosphonate and phosphinate metabolism: 2, 1
- Coenzymes and prosthetic groups: 2, 2
- Arabinogalactan biosynthesis: 2, 1
- Other Amino Acid Metabolism: 2, 2
- beta-Alanine metabolism: 2, 2
- Nicotinate and nicotinamide metabolism: 2, 1
- ROS Detoxification: 2, 2
- Pyrimidine metabolism: 2, 2
- Cholesterol metabolism: 2, 3
- Mannan Metabolism: 2, 1
- Lysine degradation: 2, 1
- Calvin cycle/Pentose phosphate pathway: 2, 0
- Tyrosine metabolism: 2, 1
- Respiratory chain: 2, 12
- Cell Wall/Membrane/Envelope Metabolism: 2, 2
- Mannitol Metabolism: 2, 1
- Biomass and maintenance functions: 2, 2
- Tryptophan metabolism: 2, 4
- Aromatic Acid Breakdown: 2, 1
- Gluconeogenesis: 2, 3
- Inorganic polyphosphates metabolism: 2, 1
- Aminosugar metabolism: 2, 2
- 1 2 Propanediol Catabolism: 1, 0
- Cofactor and Prosthetic Group Biosynthesis, Thiamine Metabolism: 1, 0
- PHB byosynthesis: 1, 1
- Alternate Carbon, Butanediol Metabolism: 1, 3
- Vitamins & Cofactor Biosynthesis: 1, 1
- Amino acid metabolism: Cysteine and Methionine metabolism: 1, 1
- IMP Biosynthesis: 1, 1
- Stickland Reaction: 1, 2
- Glycerolipid metabolism: 1, 4
- Ubiquinone Biosynthesis: 1, 1
- Cofactor and Prosthetic Group Biosynthesis, Pantothenate and CoA Biosynthesis: 1, 1
- Pentose and glucuronate interconversions: 1, 1
- Other function: 1, 1
- Membrane bioenergetics: 1, 3
- Alternate Carbon and Nitrogen source, Ectoine Metabolism: 1, 1
- UTP/CTP de novo Synthesis: 1, 1
- Pyrimidine Biosynthesis: 1, 1
- Alternate Carbon, Ascorbate and Aldarate Metabolism: 1, 1
- Methionine Salvage: 1, 0
- Methane metabolism: 1, 2
- Putative Transporters: 1, 1
- Glutathione metabolism: 1, 1
- Hydrogen production: 1, 2
- Phenylacetyl-CoA pathway: 1, 1
- Teichoic acid biosynthesis: 1, 1
- Sulfite metabolism: 1, 0
- Citrate cycle (TCA cycle): 1, 1
- Fatty acid elongation: 1, 6
- Cofactor biosynthesis: Folate biosynthesis: 1, 2
- Oxidoreduction of electron transfer metabolites: 1, 2
- NAD Metabolism: 1, 1
- Other: 1, 0
- Nitrite metabolism: 1, 1
- Porphyrin and chlorophyll metabolism: 1, 1
- Phenylalanine metabolism: 1, 0
- Aromatic Compounds Degradation, Phenylacetyl CoA Catabolom: 1, 0
- Glyoxylate Biosynthesis: 1, 0
- Propanoate metabolism: 1, 1
- CoA Biosynthesis: 1, 2
- Purine metabolism (De novo): 1, 1
- Translation: 1, 1
- Pyridoxine Metabolism: 1, 1
- PEP-dependent transporter: 1, 1
- Phosphate and sulfur: 1, 2
- Sulfur Cysteine and methionine metabolism: 1, 1
- Thiamin Biosynthesis: 1, 1
- Amino sugar and nucleotide sugar metabolism: 1, 1

Biomass reaction Biomass reaction: 0.000223 10-Formyltetrahydrofolate + 0.513689 L-Alanine + 0.000223 S-Adenosyl-L-methionine + 0.295792 L-Arginine + 0.241055 L-Asparagine + 0.241055 L-Aspartate + 54.1248 ATP + 0.005205 Calcium + 0.005205 Chloride + 0.000576 Coenzyme A + 0.0001 Co2+ + 0.133508 CTP + 0.000709 Copper + 0.09158 L-Cysteine + 0.026166 DATP + 0.027017 DCTP + 0.027017 DGTP + 0.026166 DTTP + 0.000223 Flavin adenine dinucleotide oxidized + 0.006715 Fe2+ + 0.007808 Iron (Fe3+) + 0.26316 L-Glutamine + 0.26316 L-Glutamate + 0.612638 Glycine + 0.215096 GTP + 48.6015 H2O + 0.094738 L-Histidine + 0.290529 L-Isoleucine + 0.195193 Potassium + 0.450531 L-Leucine + 0.343161 L-Lysine + 0.153686 L-Methionine + 0.008675 Magnesium + 0.000223 5,10-Methylenetetrahydrofolate + 0.000691 Manganese + 0.0001 Menaquinol 8 + 0.001831 Nicotinamide adenine dinucleotide + 0.000447 Nicotinamide adenine dinucleotide phosphate + 0.185265 L-Phenylalanine + 0.221055 L-Proline + 0.000223 Pyridoxal 5'-phosphate + 0.000223 Riboflavin C17H20N4O6 + 0.215792 L-Serine + 0.004338 Sulfate + 0.000223 5,6,7,8-Tetrahydrofolate + 0.000223 Thiamine diphosphate + 0.253687 L-Threonine + 0.056843 L-Tryptophan + 0.137896 L-Tyrosine + 0.1 Undecaprenyl-diphospho-N-acetylmuramoyl-(N-acetylglucosamine)-L-ala-D-glu-meso-2,6-diaminopimeloyl-D-ala-D-ala + 0.144104 UTP + 0.423162 L-Valine + 0.000341 Zinc => 53.95 ADP + 53.95 H+ + 53.9457 Phosphate + 0.773903 Diphosphate